Pathway: Metabolic pathways - Drosophila melanogaster (fruit fly) (part 9 of 10)
KEGG pathway dme01100
Organism: Drosophila melanogaster (fruit fly) (Eukaryotes > Animals > Insects > Diptera)
Derived from the reference map by orthology, which does not show that the pathway is active here.

Further reactions
- 1-Acylglycerol <=> 1-Acyl-sn-glycerol 3-phosphate. ATP + 1-Acylglycerol <=> ADP + 1-Acyl-sn-glycerol 3-phosphate (R02757, EC 2.7.1.94). Catalysed by acylglycerol kinase: Mulk (Dmel_CG31873).
- 1-Acylglycerol <=> 1,2-Diacyl-sn-glycerol. Acyl-CoA + 1-Acylglycerol <=> CoA + 1,2-Diacyl-sn-glycerol (R03755, EC 2.3.1.22). Catalysed by 2-acylglycerol O-acyltransferase 2: CG1941 (Dmel_CG1941), Dgat2 (Dmel_CG1942), CG1946 (Dmel_CG1946).
- 1-Acylglycerol <=> 1,2-Diacyl-sn-glycerol. 2,3-Dehydroacyl-CoA + 1-Acylglycerol <=> CoA + 1,2-Diacyl-sn-glycerol (R03756, EC 2.3.1.22). Catalysed by 2-acylglycerol O-acyltransferase 2: CG1941, Dgat2, CG1946.
- Globotriaosylceramide <=> Globoside. H2O + Globoside <=> N-Acetyl-D-galactosamine + Globotriaosylceramide (R05963, EC 3.2.1.52). Catalysed by hexosaminidase: Hexo1, Hexo2.
- Globoside <=> IV4-alpha-Gal-Gb4Cer. UDP-D-galactose + Globoside <=> UDP + IV4-alpha-Gal-Gb4Cer (R11376, EC 2.4.1.228). Catalysed by lactosylceramide 4-alpha-galactosyltransferase: alpha4GT1, alpha4GT2.
- NORint <=> NOR2 antigen. UDP-D-galactose + NORint <=> UDP + NOR2 antigen (R11377, EC 2.4.1.228). Catalysed by lactosylceramide 4-alpha-galactosyltransferase: alpha4GT1, alpha4GT2.
- GM2 <=> GM1. GM1 + H2O <=> GM2 + D-Galactose (R06010, EC 3.2.1.23). Catalysed by beta-galactosidase: Ect3, Gal.
- GM3 <=> GM2. GM2 + H2O <=> GM3 + N-Acetyl-D-galactosamine (R06004, EC 3.2.1.52). Catalysed by hexosaminidase: Hexo1, Hexo2.
- Phosphatidylethanolamine <=> Phosphatidate. Phosphatidylethanolamine + H2O <=> Ethanolamine + Phosphatidate (R02051, EC 3.1.4.4). Catalysed by phospholipase D1/2: Pld; phospholipase D3/4: CG43345, Pld3.
- CDP-diacylglycerol <=> Phosphatidylglycerophosphate. CDP-diacylglycerol + sn-Glycerol 3-phosphate <=> CMP + Phosphatidylglycerophosphate (R01801, EC 2.7.8.5). Catalysed by CDP-diacylglycerol---glycerol-3-phosphate 3-phosphatidyltransferase: PGS1 (Dmel_CG7718).
- CDP-diacylglycerol + Phosphatidylglycerol <=> Cardiolipin. Phosphatidylglycerol + CDP-diacylglycerol <=> Cardiolipin + CMP (R02030, EC 2.7.8.41). Catalysed by cardiolipin synthase (CMP-forming): CLS (Dmel_CG4774).
- D-Glucose 6-phosphate <=> D-Glucose. ATP + D-Glucose <=> ADP + D-Glucose 6-phosphate (R00299, EC 2.7.1.1). Catalysed by hexokinase: Hex-A, Hex-t2, Hex-t1, Hex-C.
- D-Glucose 6-phosphate <=> D-Glucose. D-Glucose 6-phosphate + H2O <=> D-Glucose + Orthophosphate (R00303, EC 3.1.3.9). Catalysed by glucose-6-phosphatase: G6P.
- D-Glucose 6-phosphate <=> D-Fructose 6-phosphate (R00771, EC 5.3.1.9). Catalysed by glucose-6-phosphate isomerase: Pgi.
- D-Glucose 6-phosphate <=> 1D-myo-Inositol 3-phosphate (R07324, EC 5.5.1.4). Catalysed by myo-inositol-1-phosphate synthase: Inos (Dmel_CG11143).
- D-Ornithine <=> 5-Amino-2-oxopentanoic acid. D-Ornithine + H2O + Oxygen <=> 5-Amino-2-oxopentanoic acid + Ammonia + Hydrogen peroxide (R02457, EC 1.4.3.3). Catalysed by D-amino-acid oxidase: Daao2.
- Lactosylceramide <=> Glucosylceramide. Lactosylceramide + H2O <=> Glucosylceramide + D-Galactose (R03355, EC 3.2.1.23). Catalysed by beta-galactosidase: Ect3, Gal.
- Lactosylceramide sulfate <=> Gangliotriaosylceramide-II3 sulfate. Gangliotriaosylceramide-II3 sulfate + H2O <=> Lactosylceramide sulfate + N-Acetyl-D-galactosamine (R12963, EC 3.2.1.52). Catalysed by hexosaminidase: Hexo1, Hexo2.
- Glutathione <=> Cys-Gly. Glutathione + H2O <=> Cys-Gly + L-Glutamate (R00494, EC 3.4.19.13). Catalysed by gamma-glutamyltranspeptidase / glutathione hydrolase / leukotriene-C4 hydrolase: CG1492 (Dmel_CG1492), CG17636 (Dmel_CG17636), CG4829 (Dmel_CG4829), Ggt-1 (Dmel_CG6461).
- Cys-Gly <=> Glycine + L-Cysteine. Cys-Gly + H2O <=> L-Cysteine + Glycine (R00899, EC 3.4.11.1, 3.4.11.2). Catalysed by leucyl aminopeptidase: S-Lap7 (Dmel_CG13340), S-Lap3 (Dmel_CG32063), Dip-B (Dmel_CG9285); aminopeptidase N: CG11951 (Dmel_CG11951), Dmel_CG11956, superdeath (Dmel_CG14516), X:10657680..>10660671 CG2111 (Dmel_CG2111), CG31233 (Dmel_CG31233), CG31343 (Dmel_CG31343), CG31445 (Dmel_CG31445), CG3502 (Dmel_CG3502), CG9806 (Dmel_CG9806); cytosol aminopeptidase: S-Lap5 (Dmel_CG18369), S-Lap4 (Dmel_CG32064), S-Lap2 (Dmel_CG32351), S-Lap8 (Dmel_CG4439), loopin-1 (Dmel_CG4750), S-Lap1 (Dmel_CG6372).
- Glutathione <=> (5-L-Glutamyl)-L-amino acid. Glutathione + L-Amino acid <=> Cys-Gly + (5-L-Glutamyl)-L-amino acid (R01262, EC 2.3.2.2). Catalysed by gamma-glutamyltranspeptidase / glutathione hydrolase / leukotriene-C4 hydrolase: CG1492, CG17636, CG4829, Ggt-1.
- (5-L-Glutamyl)-L-amino acid <=> 5-Oxoproline. (5-L-Glutamyl)-L-amino acid <=> 5-Oxoproline + L-Amino acid (R03749, EC 4.3.2.9). Catalysed by gamma-glutamylcyclotransferase: CG32196, CG4306.
- Glutathione <=> R-S-Glutathione. RX + Glutathione <=> Halide + R-S-Glutathione (R03522, EC 2.5.1.18). Catalysed by glutathione S-transferase: GstD1 (Dmel_CG10045), GstD9 (Dmel_CG10091), GstD4 (Dmel_CG11512), GstE13 (Dmel_CG11784), GstD5 (Dmel_CG12242), GstT4 (Dmel_CG1681), GstE12 (Dmel_CG16936), GstT3 (Dmel_CG1702), Mgstl (Dmel_CG1742), GstE10 (Dmel_CG17522), GstE2 (Dmel_CG17523), GstE3 (Dmel_CG17524), GstE4 (Dmel_CG17525), GstE5 (Dmel_CG17527), GstE6 (Dmel_CG17530), GstE7 (Dmel_CG17531), GstE8 (Dmel_CG17533), GstE9 (Dmel_CG17534), GstD11 (Dmel_CG17639), GstD10 (Dmel_CG18548), GstT1 (Dmel_CG30000), GstT2 (Dmel_CG30005), CG33177 (Dmel_CG33177), CG33178 (Dmel_CG33178), gfzf (Dmel_CG33546), GstD2 (Dmel_CG4181), GstD7 (Dmel_CG4371), GstD3 (Dmel_CG4381), GstD8 (Dmel_CG4421), GstD6 (Dmel_CG4423), GstE14 (Dmel_CG4688), GstE1 (Dmel_CG5164), GstE11 (Dmel_CG5224), GstO1 (Dmel_CG6662), GstO2 (Dmel_CG6673), GstO3 (Dmel_CG6776); prostaglandin-H2 D-isomerase / glutathione transferase: GstS1 (Dmel_CG8938).
- R-S-Glutathione <=> R-S-Cysteinylglycine. R-S-Glutathione + H2O <=> R-S-Cysteinylglycine + L-Glutamate (R03916, EC 2.3.2.2). Catalysed by gamma-glutamyltranspeptidase / glutathione hydrolase / leukotriene-C4 hydrolase: CG1492, CG17636, CG4829, Ggt-1.
- R-S-Cysteinylglycine <=> S-Substituted L-cysteine. R-S-Cysteinylglycine + H2O <=> S-Substituted L-cysteine + Glycine (R04951, EC 3.4.11.1, 3.4.11.2). Catalysed by leucyl aminopeptidase: S-Lap7, S-Lap3, Dip-B; aminopeptidase N: CG11951, Dmel_CG11956, superdeath, X:10657680..>10660671 CG2111, CG31233, CG31343, CG31445, CG3502, CG9806; cytosol aminopeptidase: S-Lap5, S-Lap4, S-Lap2, S-Lap8, loopin-1, S-Lap1.
- Glutathione <=> 5-Oxoproline + Cys-Gly. Glutathione <=> Cys-Gly + 5-Oxoproline (R11861, EC 4.3.2.7). Catalysed by glutathione-specific gamma-glutamylcyclotransferase: CG10365 (Dmel_CG10365), CG2540 (Dmel_CG2540).
- Glutathione disulfide <=> Glutathione. Hydrogen peroxide + 2 Glutathione <=> Glutathione disulfide + 2 H2O (R00274, EC 1.11.1.9). Catalysed by glutathione peroxidase: Gtpx (Dmel_CG12013), Gpxl (Dmel_CG15116).
- Glutathione disulfide <=> Glutathione. Pyrimidodiazepine + Glutathione disulfide + H2O <=> 6-Pyruvoyltetrahydropterin + 2 Glutathione (R03984, EC 1.5.4.1). Catalysed by pyrimidodiazepine synthase: se (Dmel_CG6781).
- Glutathione disulfide <=> Glutathione. 2 Glutathione + ROOH <=> Glutathione disulfide + H2O + ROH (R12578, EC 1.11.1.27). Catalysed by peroxiredoxin 6: Prx6a.
- Paragloboside <=> IV4Gala-nLc4-Cer. UDP-D-galactose + Paragloboside <=> UDP + IV4Gala-nLc4-Cer (R11375, EC 2.4.1.228). Catalysed by lactosylceramide 4-alpha-galactosyltransferase: alpha4GT1, alpha4GT2.
- Peptide <=> L-Proline. Peptide + H2O <=> L-Proline + Peptide (R00135, EC 3.4.11.5). Catalysed by cytosol aminopeptidase: S-Lap5, S-Lap4, S-Lap2, S-Lap8, loopin-1, S-Lap1.
- Pyridoxal <=> Pyridoxal phosphate. Pyridoxal phosphate + H2O <=> Pyridoxal + Orthophosphate (R00173, EC 3.1.3.74). Catalysed by pyridoxal phosphate phosphatase PHOSPHO2: CG12237, CG14212.
- L-Asparagine <=> L-Aspartate. L-Asparagine + H2O <=> L-Aspartate + Ammonia (R00485, EC 3.5.1.1). Catalysed by L-asparaginase / beta-aspartyl-peptidase: CG7860 (Dmel_CG7860).
- L-Asparagine <=> L-Aspartate. ATP + L-Aspartate + L-Glutamine + H2O <=> AMP + Diphosphate + L-Asparagine + L-Glutamate (R00578, EC 6.3.5.4). Catalysed by asparagine synthase (glutamine-hydrolysing): AsnS (Dmel_CG33486).
- IDP <=> IMP. IDP + H2O <=> IMP + Orthophosphate (R00961, EC 3.6.1.6). Catalysed by ectonucleoside triphosphate diphosphohydrolase 5/6: NTPase; soluble calcium-activated nucleotidase 1: CG5276.
- ITP <=> IMP. ITP + H2O <=> IMP + Diphosphate (R00720, EC 3.6.1.66). Catalysed by XTP/dITP diphosphohydrolase: CG8891.
- ITP <=> IDP. ATP + IDP <=> ADP + ITP (R00722, EC 2.7.4.6). Catalysed by nucleoside-diphosphate kinase: CG15547, awd, Dmel_CG5310, Dmel_CG8362.
- Ethanol <=> Acetaldehyde. Ethanol + NADP+ <=> Acetaldehyde + NADPH + H+ (R00746, EC 1.1.1.2). Catalysed by alcohol dehydrogenase (NADP+): CG2767.
- Ethanol <=> Acetaldehyde. Ethanol + NAD+ <=> Acetaldehyde + NADH + H+ (R00754, EC 1.1.1.1). Catalysed by alcohol dehydrogenase: CG18814, Adh, CG4842; S-(hydroxymethyl)glutathione dehydrogenase / alcohol dehydrogenase: Fdh.
- D-Sorbitol <=> D-Fructose. D-Sorbitol + NAD+ <=> D-Fructose + NADH + H+ (R00875, EC 1.1.1.14). Catalysed by L-iditol 2-dehydrogenase: Sodh1, Sodh2.
- P1,P4-Bis(5'-uridyl) tetraphosphate <=> UTP. P1,P4-Bis(5'-uridyl) tetraphosphate + H2O <=> UTP + UMP (R00969, EC 3.6.1.17). Catalysed by bis(5'-nucleosidyl)-tetraphosphatase: Datp.
- Dolichyl phosphate D-mannose <=> GDP-mannose + Dolichyl phosphate. GDP-mannose + Dolichyl phosphate <=> GDP + Dolichyl phosphate D-mannose (R01009, EC 2.4.1.83). Catalysed by dolichol-phosphate mannosyltransferase: Dpm1 (Dmel_CG10166); dolichol phosphate-mannose biosynthesis regulatory protein: Dpm2; dolichol-phosphate mannosyltransferase subunit 3: Dpm3 (Dmel_CG33977).
- D-Ribose <=> D-Ribose 5-phosphate. ATP + D-Ribose <=> ADP + D-Ribose 5-phosphate (R01051, EC 2.7.1.15). Catalysed by ribokinase: CG13369 (Dmel_CG13369), CG17010 (Dmel_CG17010).
- ADP-ribose <=> D-Ribose 5-phosphate. ADP-ribose + H2O <=> AMP + D-Ribose 5-phosphate (R01054, EC 3.6.1.13). Catalysed by ADP-ribose diphosphatase: CG4098 (Dmel_CG4098).
- Histamine <=> L-Histidine. L-Histidine <=> Histamine + CO2 (R01167, EC 4.1.1.22). Catalysed by histidine decarboxylase: Hdc (Dmel_CG3454).
- P1,P4-Bis(5'-guanosyl) tetraphosphate <=> GTP. P1,P4-Bis(5'-guanosyl) tetraphosphate + H2O <=> GTP + GMP (R01232, EC 3.6.1.17). Catalysed by bis(5'-nucleosidyl)-tetraphosphatase: Datp.
- 2-Oxosuccinamate <=> Oxaloacetate. 2-Oxosuccinamate + H2O <=> Oxaloacetate + Ammonia (R00348, EC 3.5.1.3). Catalysed by omega-amidase: CG8132.
- Acyl-[acyl-carrier protein] <=> trans-2,3-Dehydroacyl-[acyl-carrier protein]. Acyl-[acyl-carrier protein] + NADP+ <=> trans-2,3-Dehydroacyl-[acyl-carrier protein] + NADPH + H+ (R01404, EC 1.3.1.-). Catalysed by fatty acid synthase, animal type: FASN3, FASN1, FASN2; mitochondrial enoyl-[acyl-carrier protein] reductase / trans-2-enoyl-CoA reductase: CG16935.
- D-Xylose <=> D-Xylonolactone. D-Xylose + NADP+ <=> D-Xylonolactone + NADPH + H+ (R01430, EC 1.1.1.179). Catalysed by dihydrodiol dehydrogenase / D-xylose 1-dehydrogenase (NADP): CG13280 (Dmel_CG13280), CG3597 (Dmel_CG3597), CG3609 (Dmel_CG3609).
- D-Xylose <=> Xylitol. Xylitol + NADP+ <=> D-Xylose + NADPH + H+ (R01431, EC 1.1.1.21). Catalysed by aldehyde reductase: CG10638, CG10863, CG12766, ARY, CG6083, Akr1B, CG9436.
- Deoxycytidine <=> dCMP. dCMP + H2O <=> Deoxycytidine + Orthophosphate (R01664, EC 3.1.3.5). Catalysed by 5'-nucleotidase: CG11883, Nt5b; 5'-nucleotidase: CG30103, NT5E-2, veil.
- Deoxycytidine <=> dCMP. ATP + Deoxycytidine <=> ADP + dCMP (R01666, EC 2.7.1.145). Catalysed by deoxynucleoside kinase: dnk.
- Pyridoxal <=> Pyridoxamine. Pyridoxamine + H2O + Oxygen <=> Pyridoxal + Ammonia + Hydrogen peroxide (R01710, EC 1.4.3.5). Catalysed by pyridoxamine 5'-phosphate oxidase: sgll, CG31473.
- Pyridoxal <=> Pyridoxine. Pyridoxine + Oxygen <=> Pyridoxal + Hydrogen peroxide (R01711, EC 1.4.3.5). Catalysed by pyridoxamine 5'-phosphate oxidase: sgll, CG31473.
- (R)-S-Lactoylglutathione <=> (R)-Lactate. (R)-S-Lactoylglutathione + H2O <=> Glutathione + (R)-Lactate (R01736, EC 3.1.2.6). Catalysed by hydroxyacylglutathione hydrolase: tzn (Dmel_CG4365).
- D-Sorbitol <=> alpha-D-Glucose. D-Sorbitol + NADP+ <=> alpha-D-Glucose + NADPH + H+ (R01787, EC 1.1.1.21). Catalysed by aldehyde reductase: CG10638, CG10863, CG12766, ARY, CG6083, Akr1B, CG9436.
- D-Glucosamine <=> D-Glucosamine 6-phosphate. ATP + D-Glucosamine <=> ADP + D-Glucosamine 6-phosphate (R01961, EC 2.7.1.1). Catalysed by hexokinase: Hex-A, Hex-t2, Hex-t1, Hex-C.
- Imidazole-4-acetaldehyde <=> Imidazole-4-acetate. Imidazole-4-acetaldehyde + NAD+ + H2O <=> Imidazole-4-acetate + NADH + H+ (R04065, EC 1.2.1.3). Catalysed by aldehyde dehydrogenase (NAD+): CG31075, Aldh; aldehyde dehydrogenase family 7 member A1: Aldh7A1.
- N-Methylhistamine <=> Methylimidazole acetaldehyde. N-Methylhistamine + H2O + Oxygen <=> Methylimidazole acetaldehyde + Ammonia + Hydrogen peroxide (R04674, EC 1.4.3.4). Catalysed by monoamine oxidase: shps.
- Methylimidazole acetaldehyde <=> Methylimidazoleacetic acid. Methylimidazole acetaldehyde + NAD+ + H2O <=> Methylimidazoleacetic acid + NADH + H+ (R04996, EC 1.2.1.5). Catalysed by aldehyde dehydrogenase (NAD(P)+): Aldh-III.
- 5alpha-Pregnane-3,20-dione <=> Progesterone. 5alpha-Pregnane-3,20-dione + NADP+ <=> Progesterone + NADPH + H+ (R02208, EC 1.3.1.22). Catalysed by 3-oxo-5-alpha-steroid 4-dehydrogenase 3 / polyprenol reductase: CG7840.
- Arachidonate <=> Phosphatidylcholine. Phosphatidylcholine + H2O <=> 1-Acyl-sn-glycero-3-phosphocholine + Arachidonate (R01317, EC 3.1.1.4). Catalysed by secretory phospholipase A2: sPLA2, CG14507, GIIIspla2, GXIVsPLA2, CG3009, CG30503; calcium-independent phospholipase A2: iPLA2-VIA.
- Prostaglandin D2 <=> Prostaglandin H2. Prostaglandin H2 <=> Prostaglandin D2 (R02266, EC 5.3.99.2). Catalysed by prostaglandin-H2 D-isomerase / glutathione transferase: GstS1.
- Nicotinamide-beta-riboside <=> Nicotinamide. Nicotinamide-beta-riboside + Orthophosphate <=> Nicotinamide + alpha-D-Ribose 1-phosphate (R02294, EC 2.4.2.1). Catalysed by purine-nucleoside phosphorylase: CG16758, CG18128.
- Nicotinamide-beta-riboside <=> Nicotinamide D-ribonucleotide. Nicotinamide D-ribonucleotide + H2O <=> Nicotinamide-beta-riboside + Orthophosphate (R02323, EC 3.1.3.5). Catalysed by 5'-nucleotidase: CG11883, Nt5b; 5'-nucleotidase: CG30103, NT5E-2, veil.
- Nicotinamide D-ribonucleotide <=> NAD+. ATP + Nicotinamide D-ribonucleotide <=> Diphosphate + NAD+ (R00137, EC 2.7.7.1, 2.7.7.18). Catalysed by nicotinamide mononucleotide adenylyltransferase: Nmnat.
- Bilirubin <=> Bilirubin beta-diglucuronide. 2 UDP-glucuronate + Bilirubin <=> 2 UDP + Bilirubin beta-diglucuronide (R02389, EC 2.4.1.17). Catalysed by glucuronosyltransferase: Ugt301D1, Ugt37A1, Ugt307A1, Ugt37C2, 2L:<16796595..>16798273 Ugt37E1, Ugt49C1, Ugt304A1, 3R:complement(<11164423..>11166074) Ugt35E1, Ugt36E1, Ugt36D1, Ugt36F1, Ugt37D1, Ugt36A1, Ugt35D1, Ugt316A1, Ugt49B1, Ugt317A1, Ugt303A1, Ugt37A2, Ugt37A3, Ugt49B2, Ugt35C1, Ugt35A1, Ugt35E2, Ugt302K1, Ugt37C1, Ugt37B1.
- Bilirubin <=> Biliverdin. Bilirubin + NAD+ <=> Biliverdin + NADH + H+ (R02391, EC 1.3.1.24). Catalysed by biliverdin reductase / flavin reductase: CG9471 (Dmel_CG9471).
- Bilirubin <=> Biliverdin. Bilirubin + NADP+ <=> Biliverdin + NADPH + H+ (R02393, EC 1.3.1.24). Catalysed by biliverdin reductase / flavin reductase: CG9471.
- Cysteamine <=> Hypotaurine. Cysteamine + Oxygen <=> Hypotaurine (R02467, EC 1.13.11.19). Catalysed by cysteamine dioxygenase: CG7550 (Dmel_CG7550).
- Deoxycytidine <=> Deoxyuridine. Deoxycytidine + H2O <=> Deoxyuridine + Ammonia (R02485, EC 3.5.4.5). Catalysed by cytidine deaminase: CG8349, CG8353, CG8360.
- Deoxyuridine <=> dUMP. ATP + Deoxyuridine <=> ADP + dUMP (R02099, EC 2.7.1.145). Catalysed by deoxynucleoside kinase: dnk.
- Deoxyuridine <=> dUMP. dUMP + H2O <=> Deoxyuridine + Orthophosphate (R02102, EC 3.1.3.5). Catalysed by 5'-nucleotidase: CG11883, Nt5b; 5'-nucleotidase: CG30103, NT5E-2, veil.
- Deoxyuridine <=> Uracil. Deoxyuridine + Orthophosphate <=> Uracil + 2-Deoxy-D-ribose 1-phosphate (R02484, EC 2.4.2.3, 2.4.2.1). Catalysed by uridine phosphorylase: CG17224, CG3788, CG6330; purine-nucleoside phosphorylase: CG16758, CG18128.
- Cinnamoyl-CoA <=> trans-Cinnamate. ATP + trans-Cinnamate + CoA <=> AMP + Diphosphate + Cinnamoyl-CoA (R02255, EC 6.2.1.12). Catalysed by 4-coumarate--CoA ligase: pdgy.
- (R)-Lactaldehyde <=> Methylglyoxal. (R)-Lactaldehyde + NAD+ <=> Methylglyoxal + NADH + H+ (R02527, EC 1.1.1.79). Catalysed by glyoxylate/hydroxypyruvate reductase: CG1236.
- (R)-S-Lactoylglutathione <=> Methylglyoxal. (R)-S-Lactoylglutathione <=> Glutathione + Methylglyoxal (R02530, EC 4.4.1.5). Catalysed by lactoylglutathione lyase: Glo1 (Dmel_CG1707).
- Prostaglandin E2 <=> Prostaglandin H2. Prostaglandin H2 <=> Prostaglandin E2 (R02265, EC 5.3.99.3). Catalysed by microsomal prostaglandin-E synthase 2: Su(P) (Dmel_CG4086); cytosolic prostaglandin-E synthase: p23 (Dmel_CG16817).
- N-Trimethyl-2-aminoethylphosphonate <=> CMP-N-trimethyl-2-aminoethylphosphonate. CTP + N-Trimethyl-2-aminoethylphosphonate <=> Diphosphate + CMP-N-trimethyl-2-aminoethylphosphonate (R02590, EC 2.7.7.15). Catalysed by choline-phosphate cytidylyltransferase: Pcyt1, Pcyt2.
- beta-D-Fructose 6-phosphate <=> alpha-D-Glucose 6-phosphate. alpha-D-Glucose 6-phosphate <=> beta-D-Fructose 6-phosphate (R02740, EC 5.3.1.9). Catalysed by glucose-6-phosphate isomerase: Pgi.
- 2-Deoxy-D-ribose 1-phosphate <=> 2-Deoxy-D-ribose 5-phosphate (R02749, EC 5.4.2.7). Catalysed by phosphoglucomutase / phosphopentomutase: Pgm2b.
- 2-Deoxy-D-ribose 5-phosphate <=> D-Glyceraldehyde 3-phosphate. 2-Deoxy-D-ribose 5-phosphate <=> D-Glyceraldehyde 3-phosphate + Acetaldehyde (R01066, EC 4.1.2.4). Catalysed by deoxyribose-phosphate aldolase: Dera (Dmel_CG8525).
- 2-Deoxy-D-ribose 5-phosphate <=> Deoxyribose. 2-Deoxy-D-ribose 5-phosphate + ADP <=> Deoxyribose + ATP (R02750, EC 2.7.1.15). Catalysed by ribokinase: CG13369, CG17010.
- P1,P4-Bis(5'-xanthosyl) tetraphosphate <=> XTP. P1,P4-Bis(5'-xanthosyl) tetraphosphate + H2O <=> XTP + Xanthosine 5'-phosphate (R02805, EC 3.6.1.17). Catalysed by bis(5'-nucleosidyl)-tetraphosphatase: Datp.
- XTP <=> Xanthosine 5'-phosphate. XTP + H2O <=> Xanthosine 5'-phosphate + Diphosphate (R02720, EC 3.6.1.66). Catalysed by XTP/dITP diphosphohydrolase: CG8891.
- 5-Hydroxyindoleacetaldehyde <=> Serotonin. Serotonin + H2O + Oxygen <=> 5-Hydroxyindoleacetaldehyde + Ammonia + Hydrogen peroxide (R02908, EC 1.4.3.4). Catalysed by monoamine oxidase: shps.
- Pantetheine <=> Pantetheine 4'-phosphate. ATP + Pantetheine <=> ADP + Pantetheine 4'-phosphate (R02971, EC 2.7.1.33). Catalysed by type II pantothenate kinase: fbl, CG5828.
- Leukotriene B4 <=> Leukotriene A4. Leukotriene A4 + H2O <=> Leukotriene B4 (R03057, EC 3.3.2.6). Catalysed by leukotriene-A4 hydrolase: CG10602 (Dmel_CG10602).
- 3-Mercaptolactate <=> Mercaptopyruvate. 3-Mercaptolactate + NAD+ <=> Mercaptopyruvate + NADH + H+ (R03104, EC 1.1.1.27). Catalysed by L-lactate dehydrogenase: Ldh, CG13334.
- 4-Trimethylammoniobutanal <=> 4-Trimethylammoniobutanoate. 4-Trimethylammoniobutanal + NAD+ + H2O <=> 4-Trimethylammoniobutanoate + NADH + H+ (R03283, EC 1.2.1.3). Catalysed by aldehyde dehydrogenase (NAD+): CG31075, Aldh; aldehyde dehydrogenase family 7 member A1: Aldh7A1.
- 4-Trimethylammoniobutanoate <=> Carnitine. 4-Trimethylammoniobutanoate + 2-Oxoglutarate + Oxygen <=> Carnitine + Succinate + CO2 (R02397, EC 1.14.11.1). Catalysed by gamma-butyrobetaine dioxygenase: CG10814 (Dmel_CG10814), Tmlh (Dmel_CG4335), CG5321 (Dmel_CG5321).
- Pseudouridine <=> Pseudouridine 5'-phosphate. ATP + Pseudouridine <=> ADP + Pseudouridine 5'-phosphate (R03315, EC 2.7.1.83). Catalysed by pseudouridylate synthase / pseudouridine kinase: CG2794.
- Protein lysine <=> Procollagen 5-hydroxy-L-lysine. Protein lysine + 2-Oxoglutarate + Oxygen <=> Procollagen 5-hydroxy-L-lysine + Succinate + CO2 (R03376, EC 1.14.11.4). Catalysed by procollagen-lysine,2-oxoglutarate 5-dioxygenase, invertebrate: Plod (Dmel_CG6199).
- Procollagen 5-hydroxy-L-lysine <=> 5-(D-Galactosyloxy)-L-lysine-procollagen. UDP-alpha-D-galactose + Procollagen 5-hydroxy-L-lysine <=> UDP + 5-(D-Galactosyloxy)-L-lysine-procollagen (R03380, EC 2.4.1.50). Catalysed by collagen beta-1,O-galactosyltransferase: CG31915 (Dmel_CG31915).
- L-Hydroxylysine <=> 5-Phosphooxy-L-lysine. GTP + L-Hydroxylysine <=> GDP + 5-Phosphooxy-L-lysine (R03378, EC 2.7.1.81). Catalysed by hydroxylysine kinase: CG31751 (Dmel_CG31751).
- 1-(1-Alkenyl)-sn-glycero-3-phosphoethanolamine <=> sn-Glycero-3-phosphoethanolamine. 1-(1-Alkenyl)-sn-glycero-3-phosphoethanolamine + H2O <=> Aldehyde + sn-Glycero-3-phosphoethanolamine (R03415, EC 3.3.2.2). Catalysed by alkenylglycerophosphocholine hydrolase: CG7582 (Dmel_CG7582).
- Phylloquinone <=> Vitamin K1 epoxide. Phylloquinone + Oxidized dithiothreitol + H2O <=> Vitamin K1 epoxide + Dithiothreitol (R03511, EC 1.17.4.4). Catalysed by vitamin-K-epoxide reductase (warfarin-sensitive): Vkor (Dmel_CG33544).
- Vitamin K1 epoxide <=> Phylloquinol. Gla protein + Vitamin K1 epoxide + H2O <=> Gla protein precursor + Phylloquinol + CO2 + Oxygen (R05144, EC 4.1.1.90). Catalysed by vitamin K-dependent gamma-carboxylase: GC (Dmel_CG13927).
- 2-Hydroxyglutarate <=> 2-Oxoglutarate. 2-Hydroxyglutarate + FAD <=> 2-Oxoglutarate + FADH2 (R03534, EC 1.1.99.2). Catalysed by 2-hydroxyglutarate dehydrogenase: L2HGDH (Dmel_CG10639).
- Carbamate <=> Carbamoyl phosphate. ATP + Carbamate <=> ADP + Carbamoyl phosphate (R01395, EC 6.3.5.5). Catalysed by carbamoyl-phosphate synthase / aspartate carbamoyltransferase / dihydroorotase: r.
- Hydrogen selenide <=> Selenophosphoric acid. ATP + Hydrogen selenide + H2O <=> AMP + Selenophosphoric acid + Orthophosphate (R03595, EC 2.7.9.3). Catalysed by selenide, water dikinase: Sps2 (Dmel_CG5025), Sps1 (Dmel_CG8553).
- Selenophosphoric acid <=> L-Selenocysteinyl-tRNA(Sec). O-Phosphoseryl-tRNA(Sec) + Selenophosphoric acid + H2O <=> L-Selenocysteinyl-tRNA(Sec) + 2 Orthophosphate (R08224, EC 2.9.1.2). Catalysed by O-phospho-L-seryl-tRNASec:L-selenocysteinyl-tRNA synthase: SecS (Dmel_CG1427).
- Linoleate <=> Phosphatidylcholine. Phosphatidylcholine + H2O <=> 1-Acyl-sn-glycero-3-phosphocholine + Linoleate (R07064, EC 3.1.1.4). Catalysed by secretory phospholipase A2: sPLA2, CG14507, GIIIspla2, GXIVsPLA2, CG3009, CG30503; calcium-independent phospholipase A2: iPLA2-VIA.
- Glutaminyl-tRNA <=> L-Glutamine. ATP + L-Glutamine + tRNA(Gln) <=> AMP + Diphosphate + Glutaminyl-tRNA (R03652, EC 6.1.1.18). Catalysed by glutaminyl-tRNA synthetase: GlnRS (Dmel_CG10506).
- L-Dopachrome <=> 5,6-Dihydroxyindole-2-carboxylate (R03673, EC 5.3.3.12). Catalysed by dopachrome tautomerase: yellow-f (Dmel_CG18550), Dmel_CG8063.
- 5,6-Dihydroxyindole <=> Indole-5,6-quinone. 2 5,6-Dihydroxyindole + Oxygen <=> 2 Indole-5,6-quinone + 2 H2O (R04884, EC 1.14.18.1). Catalysed by tyrosinase: PPO1, PPO3, PPO2.
- Aminoacetone <=> Methylglyoxal. Aminoacetone + H2O + Oxygen <=> Methylglyoxal + Ammonia + Hydrogen peroxide (R02529, EC 1.4.3.4). Catalysed by monoamine oxidase: shps.
- Tryparedoxin <=> Tryparedoxin disulfide. 2'-Deoxyribonucleoside diphosphate + Tryparedoxin disulfide + H2O <=> Ribonucleoside diphosphate + Tryparedoxin (R08363, EC 1.17.4.1). Catalysed by ribonucleoside-diphosphate reductase subunit M1: RnrL; ribonucleoside-diphosphate reductase subunit M2: RnrS.
- Protein lysine <=> Protein N6-methyl-L-lysine. Protein lysine + S-Adenosyl-L-methionine <=> Protein N6-methyl-L-lysine + S-Adenosyl-L-homocysteine (R03875, EC 2.1.1.354, 2.1.1.355, 2.1.1.356, 2.1.1.357, 2.1.1.359, 2.1.1.360, 2.1.1.361, 2.1.1.367, 2.1.1.60). Catalysed by [histone H3]-lysine9 N-methyltransferase (ecotropic virus integration site 1 protein): ham (Dmel_CG31753); [histone H3]-lysine4 N-trimethyltransferase ASH1L: ash1 (Dmel_CG8887); [histone H3]-lysine4 N-trimethyltransferase MLL1: trx (Dmel_CG8651); [histone H3]-lysine4 N-trimethyltransferase MLL3: trr (Dmel_CG3848); [histone H3]-lysine9 N-trimethyltransferase SUV39H: Su(var)3-9 (Dmel_CG43664); [histone H3]-lysine9 N-trimethyltransferase EHMT: G9a (Dmel_CG2995); [histone H3]-lysine4 N-trimethyltransferase SETD1: Set1 (Dmel_CG40351); [histone H3]-lysine36 N-trimethyltransferase: Set2 (Dmel_CG1716); [histone H3]-lysine36 N-dimethyltransferase NSD2: NSD (Dmel_CG4976); [histone H3]-lysine4/36 N-trimethyltransferase SMYD: Smyd3 (Dmel_CG13761); [histone H3]-lysine79 N-trimethyltransferase: gpp (Dmel_CG42803); [histone H4]-lysine20 N-methyltransferase SETD8: Set8 (Dmel_CG3307); [histone H3]-lysine27 N-trimethyltransferase EZH2: E(z) (Dmel_CG6502); [histone H3]-lysine36 N-dimethyltransferase SETMAR: CG4565 (Dmel_CG4565); calmodulin-lysine N-methyltransferase: CG10947 (Dmel_CG10947).
- Protein N6-methyl-L-lysine <=> Protein N6,N6-dimethyl-L-lysine. S-Adenosyl-L-methionine + Protein N6-methyl-L-lysine <=> S-Adenosyl-L-homocysteine + Protein N6,N6-dimethyl-L-lysine (R04866, EC 2.1.1.354, 2.1.1.355, 2.1.1.356, 2.1.1.357, 2.1.1.359, 2.1.1.360, 2.1.1.362, 2.1.1.60). Catalysed by [histone H3]-lysine4 N-trimethyltransferase ASH1L: ash1; [histone H3]-lysine4 N-trimethyltransferase MLL1: trx; [histone H3]-lysine4 N-trimethyltransferase MLL3: trr; [histone H3]-lysine9 N-trimethyltransferase SUV39H: Su(var)3-9; [histone H3]-lysine9 N-trimethyltransferase EHMT: G9a; [histone H3]-lysine4 N-trimethyltransferase SETD1: Set1; [histone H3]-lysine36 N-trimethyltransferase: Set2; [histone H3]-lysine36 N-dimethyltransferase NSD2: NSD; [histone H3]-lysine4/36 N-trimethyltransferase SMYD: Smyd3; [histone H3]-lysine79 N-trimethyltransferase: gpp; [histone H4]-N-methyl-L-lysine20 N-methyltransferase: Hmt4-20 (Dmel_CG13363); [histone H3]-lysine27 N-trimethyltransferase EZH2: E(z); [histone H3]-lysine36 N-dimethyltransferase SETMAR: CG4565; calmodulin-lysine N-methyltransferase: CG10947.
- Protein N6,N6-dimethyl-L-lysine <=> Protein N6,N6,N6-trimethyl-L-lysine. S-Adenosyl-L-methionine + Protein N6,N6-dimethyl-L-lysine <=> S-Adenosyl-L-homocysteine + Protein N6,N6,N6-trimethyl-L-lysine (R04867, EC 2.1.1.354, 2.1.1.355, 2.1.1.356, 2.1.1.359, 2.1.1.360, 2.1.1.366, 2.1.1.60). Catalysed by [histone H3]-lysine4 N-trimethyltransferase ASH1L: ash1; [histone H3]-lysine4 N-trimethyltransferase MLL1: trx; [histone H3]-lysine4 N-trimethyltransferase MLL3: trr; [histone H3]-lysine9 N-trimethyltransferase SUV39H: Su(var)3-9; [histone H3]-lysine9 N-trimethyltransferase EHMT: G9a; [histone H3]-N6,N6-dimethyl-lysine9 N-methyltransferase: egg (Dmel_CG12196); [histone H3]-lysine4 N-trimethyltransferase SETD1: Set1; [histone H3]-lysine36 N-trimethyltransferase: Set2; [histone H3]-lysine36 N-dimethyltransferase NSD2: NSD; [histone H3]-lysine4/36 N-trimethyltransferase SMYD: Smyd3; [histone H3]-lysine79 N-trimethyltransferase: gpp; [histone H3]-lysine27 N-trimethyltransferase EZH2: E(z); calmodulin-lysine N-methyltransferase: CG10947.
- Glutaminyl-tRNA <=> L-Glutamyl-tRNA(Gln). Glutaminyl-tRNA + L-Glutamate + Orthophosphate + ADP <=> L-Glutamyl-tRNA(Gln) + L-Glutamine + ATP + H2O (R03905, EC 6.3.5.7). Catalysed by aspartyl-tRNA(Asn)/glutamyl-tRNA(Gln) amidotransferase subunit A: GatA (Dmel_CG6007); aspartyl-tRNA(Asn)/glutamyl-tRNA(Gln) amidotransferase subunit B: GatB (Dmel_CG5463); aspartyl-tRNA(Asn)/glutamyl-tRNA(Gln) amidotransferase subunit C: GatC (Dmel_CG33649).
- 3-Hydroxyisovaleryl-CoA <=> 3-Methylcrotonyl-CoA. 3-Hydroxyisovaleryl-CoA <=> 3-Methylcrotonyl-CoA + H2O (R04137, EC 4.2.1.17). Catalysed by enoyl-CoA hydratase: Echs1; enoyl-CoA hydratase / long-chain 3-hydroxyacyl-CoA dehydrogenase: Mtpalpha.
- 2-Acyl-1-alkyl-sn-glycero-3-phosphate <=> 1-Alkyl-2-acylglycerol. 2-Acyl-1-alkyl-sn-glycero-3-phosphate + H2O <=> 1-Alkyl-2-acylglycerol + Orthophosphate (R04162, EC 3.1.3.4). Catalysed by phospholipid phosphatase: CG11425, CG11426, CG11437, CG11438, laza, wun, wun2.
